Ubiquinone and other terpenoid-quinone biosynthesis in Bacteroides caccae
Subsystem of KBase model GCF_002222615.2, a genome-scale metabolic model of Bacteroides caccae. It holds 14 reactions and 13 genes.
The model file names no subsystems; reactions are grouped by the subsystem or pathway that their identifiers have in BiGG, VMH, KEGG or MetaCyc, so a group may be only a fragment of its pathway.

- 2-Oxoglutarate + L-Tyrosine <-> L-Glutamate + p-hydroxyphenylpyruvate in the cytosol. L-Tyrosine:2-oxoglutarate aminotransferase (EC 2.6.1.1, 2.6.1.5, 2.6.1.57), encoded by (CGC64_RS06375 and CGC64_RS18520 and CGC64_RS11770 and CGC64_RS00865 and CGC64_RS15695) or CGC64_RS06375 or (CGC64_RS09920 and CGC64_RS04405).
- Chorismate <-> Isochorismate in the cytosol. Chorismate hydroxymutase (EC 5.4.4.2, 5.4.99.6), encoded by CGC64_RS09485 or CGC64_RS09485.
- 2-Oxoglutarate + H+ + Isochorismate -> CO2 + 2-Succinyl-5-enolpyruvyl-6-hydroxy-3-cyclohexene-1-carboxylate in the cytosol. 2-succinyl-5-enolpyruvyl-6-hydroxy-3-cyclohexene-1-carboxylate synthase (EC 2.2.1.9), encoded by CGC64_RS09490 and CGC64_RS14225.
- 2-Succinyl-5-enolpyruvyl-6-hydroxy-3-cyclohexene-1-carboxylate -> Pyruvate + SHCHC in the cytosol. 2-succinyl-6-hydroxy-2,4-cyclohexadiene-1-carboxylate synthase (EC 4.2.99.20), no gene assigned.
- SHCHC -> H2O + Succinylbenzoate in the cytosol. (1R,6R)-6-hydroxy-2-succinylcyclohexa-2,4-diene-1-carboxylate hydrolyase (2-succinylbenzoate-forming) (EC 4.2.1.113), encoded by CGC64_RS09500.
- ATP + CoA + Succinylbenzoate -> PPi + AMP + H+ + Succinylbenzoyl-CoA in the cytosol. O-Succinylbenzoate:CoA ligase (AMP-forming) (EC 6.2.1.26), encoded by CGC64_RS09505.
- Succinylbenzoyl-CoA -> CoA + 1-4-Dihydroxy-2-naphthoate in the cytosol. O-Succinylbenzoyl-CoA 1,4-dihydroxy-2-naphthoate-lyase (EC 4.1.3.36), encoded by CGC64_RS09495.
- H+ + Succinylbenzoyl-CoA -> H2O + 1,4-Dihydroxy-2-naphthoyl-CoA in the cytosol. 4-(2-carboxyphenyl)-4-oxobutanoyl-CoA dehydratase (cyclizing) (EC 4.1.3.36), encoded by CGC64_RS09495.
- S-Adenosyl-L-methionine + 2-Octaprenyl-6-methoxy-1,4-benzoquinone -> S-Adenosyl-homocysteine + H+ + 2-Octaprenyl-3-methyl-6-methoxy-1,4-benzoquinone in the cytosol. rxn03397_c0 (EC 2.1.1.201), no gene assigned.
- NADPH + O2 + H+ + 2-Octaprenyl-3-methyl-6-methoxy-1,4-benzoquinone -> H2O + NADP + 2-Octaprenyl-3-methyl-5-hydroxy-6-methoxy-1,4-benzoquinone in the cytosol. 2-Octaprenyl-3-methyl-6-methoxy-1,4-benzoquinone ,NADPH2:oxygen oxidoreductase (EC 1.14.13.-), no gene assigned.
- S-Adenosyl-L-methionine + 2-Octaprenyl-3-methyl-5-hydroxy-6-methoxy-1,4-benzoquinone -> S-Adenosyl-homocysteine + H+ + Ubiquinone-8 in the cytosol. 3-demethylubiquinone-9 3-o-methyltransferase (EC 2.1.1.64), no gene assigned.
- 4-Hydroxybenzoate + Farnesylfarnesylgeraniol -> PPi + H+ + 3-Octaprenyl-4-hydroxybenzoate in the cytosol. all-trans-octaprenyl-diphosphate:4-hydroxybenzoate 3-octaprenyltransferase (EC 2.5.1.-, 2.5.1.39), no gene assigned.
- H+ + 3-Octaprenyl-4-hydroxybenzoate -> CO2 + 2-Octaprenylphenol in the cytosol. 3-octaprenyl-4-hydroxybenzoate carboxy-lyase (EC 4.1.1.-), no gene assigned.
- S-Adenosyl-L-methionine + 2-Octaprenyl-6-hydroxyphenol -> S-Adenosyl-homocysteine + H+ + 2-Octaprenyl-6-methoxyphenol in the cytosol. S-adenosyl-L-methionine:3-(all-trans-octaprenyl)benzene-1,2-diol 2-O-methyltransferase (EC 2.1.1.222), no gene assigned.